KM12_Zielinski_2017_core (PhysiCelldFBA/dfba_sbml_models): Transport, Peroxisomal
Organism: Homo sapiens
12 reactions.
The model file names no subsystems; reactions are grouped by the subsystem or pathway that their identifiers have in BiGG, VMH, KEGG or MetaCyc, so a group may be only a fragment of its pathway.

reaction | equation | compartment | EC | gene rule | PMID
ADP transporter, peroxisomal | ADP [cytosol] <=> ADP [peroxisome] | several | - | - | -
ATP transporter, peroxisomal | ATP [cytosol] <=> ATP [peroxisome] | several | - | - | -
CO2 peroxisomal transport | CO2 [cytosol] <=> CO2 [peroxisome] | several | - | - | -
coenzyme A transport, peroxisomal | Coenzyme A [cytosol] <=> Coenzyme A [peroxisome] | several | - | - | -
lipid, flip-flop intracellular transport | Farnesyl diphosphate [peroxisome] <=> Farnesyl diphosphate [endoplasmic reticulum] | several | - | - | -
H2O transport, peroxisomal | H2O [cytosol] <=> H2O [peroxisome] | several | - | - | -
Hydroxymethylglutaryl-CoA reversible peroxisomal transport | Hydroxymethylglutaryl-CoA [cytosol] <=> Hydroxymethylglutaryl-CoA [peroxisome] | several | - | - | -
H transporter, peroxisome | H+ [cytosol] <=> H+ [peroxisome] | several | - | - | -
NADPH transporter, peroxisome | Nicotinamide adenine dinucleotide phosphate - reduced [cytosol] => Nicotinamide adenine dinucleotide phosphate - reduced [peroxisome] | several | - | - | -
NADP transporter, peroxisome | Nicotinamide adenine dinucleotide phosphate [peroxisome] => Nicotinamide adenine dinucleotide phosphate [cytosol] | several | - | - | -
O2  transport, peroxisomal | O2 [cytosol] <=> O2 [peroxisome] | several | - | - | -
Diphosphate transporter, peroxisome | Diphosphate [cytosol] <=> Diphosphate [peroxisome] | several | - | - | -